Lysine biosynthesis in Secundilactobacillus oryzae JCM 18671
Subsystem of Lactobacillus oryzae JCM 18671 (Tjmoutinho/Lactobacillus), a genome-scale metabolic model of Secundilactobacillus oryzae JCM 18671. It holds 7 reactions and 6 genes.
The model file names no subsystems; reactions are grouped by the subsystem or pathway that their identifiers have in BiGG, VMH, KEGG or MetaCyc, so a group may be only a fragment of its pathway.

- H2O + N-acetyl-LL-2,6-diaminopimelate ⇌ Acetate + LL-2,6-Diaminopimelate in the cytosol. N6-Acetyl-LL-2,6-diaminoheptanedioate amidohydrolase (EC 3.5.1.47), encoded by 1291743_._4_._peg_._1517.
- LL-2,6-Diaminopimelate ⇌ meso-2,6-Diaminopimelate in the cytosol. LL-2,6-Diaminoheptanedioate 2-epimerase (EC 5.1.1.7), encoded by 1291743_._4_._peg_._1513 or 1291743_._4_._peg_._1514.
- H+ + meso-2,6-Diaminopimelate ⇌ CO2 + L-Lysine in the cytosol. meso-2,6-diaminoheptanedioate carboxy-lyase (L-lysine-forming) (EC 4.1.1.20), encoded by 1291743_._4_._peg_._2400 or 1291743_._4_._peg_._2401.
- ATP + meso-2,6-Diaminopimelate + UDP-N-acetylmuramoyl-L-alanyl-D-glutamate → ADP + Phosphate + H+ + UDP-N-acetylmuramoyl-L-alanyl-D-gamma-glutamyl-meso-2-6-diaminopimelate in the cytosol. UDP-N-acetylmuramoyl-L-alanyl-D-glutamate:(L)-meso-2,6-diaminoheptanedioate gamma-ligase (ADP-forming) (EC 6.3.2.13), no gene assigned.
- ATP + Ala-Ala + UDP-N-acetylmuramoyl-L-alanyl-D-gamma-glutamyl-meso-2-6-diaminopimelate → ADP + Phosphate + H+ + UDP-N-acetylmuramoyl-L-alanyl-D-glutamyl-6-carboxy-L-lysyl-D-alanyl- D-alanine in the cytosol. UDP-N-acetylmuramoyl-L-alanyl-D-glutamyl-meso-2,6-diaminoheptanedioate:D-alanyl-D-alanine ligase(ADP-forming) (EC 6.3.2.10, 6.3.2.15), no gene assigned.
- L-2-Amino-6-oxopimelate → H2O + H+ + tetrahydrodipicolinate in the cytosol. rxn03012 (EC 3.5.99.-), no gene assigned.
- H2O + Acetyl-CoA + tetrahydrodipicolinate ⇌ CoA + L-2-Acetamido-6-oxopimelate in the cytosol. Acetyl-CoA:L-2,3,4,5-tetrahydrodipicolinate N2-acetyltransferase (EC 2.3.1.89), encoded by 1291743_._4_._peg_._1516.

Genes: 1291743_._4_._peg_._1516, 1291743_._4_._peg_._1513, 1291743_._4_._peg_._1514, 1291743_._4_._peg_._1517, 1291743_._4_._peg_._2400, 1291743_._4_._peg_._2401